One subsystem of AGORA2 Escherichia coli O157 H7 str 1044, a genome-scale metabolic model of Escherichia coli O157 H7 str 1044, version 2.01: 8 reactions and 7 genes.

1. carbamate hydro-lyase, EC 4.2.1.104
   Cyanate + H2O → Carbamate  (cytosol)
   Genes: ECOA_RS13715 or WP_000616247.1

2. carbamate hydro-lyase, EC 4.2.1.104
   Carbamate + 2 H+ ⇌ CO2 + Ammonium  (cytosol)
   Genes: WP_000616247.1 or ECOA_RS13715

3. Cyanate C-N-lyase
   Cyanate + H+ + Bicarbonate ⇌ Carbamate + CO2  (cytosol)
   Genes: WP_000616247.1 or ECOA_RS13715

4. NADH:hydroxylamine oxidoreductase
   H2O + NAD+ + Ammonium ⇌ 2 H+ + Hydroxylamine + NADH  (cytosol)
   Genes: ECOA_RS18175 or WP_000458817.1

5. nitric oxide dioxygenase, EC 1.14.12.17
   NADH + 2 Nitric oxide + 2 O2 → H+ + NAD+ + 2 Nitrate  (cytosol)
   Genes: ECOA_RS16355

6. nitrate reductase NADPH, EC 1.7.1.3
   H+ + NADPH + Nitrate → H2O + NADP+ + Nitrite  (cytosol)
   Genes: ECOA_RS18640

7. nitric oxide dioxygenase, EC 1.14.12.17
   NADPH + 2 Nitric oxide + 2 O2 → H+ + NADP+ + 2 Nitrate  (cytosol)
   Genes: ECOA_RS16355

8. Ureidoglycolate hydrolase, EC 3.5.3.19
   H2O + 2 H+ + (-)-Ureidoglycolate → CO2 + glyoxylate + 2 Ammonium  (cytosol)
   Genes: ECOA_RS08345

Genes: ECOA_RS13715, WP_000616247.1, ECOA_RS18175, WP_000458817.1, ECOA_RS16355, ECOA_RS18640, ECOA_RS08345

Subsystem: Nitrogen metabolism